One subsystem of HS (PaulineGHG/aucomana), a genome-scale metabolic model of an organism or community that the file does not name: 4 reactions and 5 genes.

- 2-methoxy-6-(all-trans-octaprenyl)phenol + dioxygen + NADPH + H+ => 2-methoxy-6-all trans-octaprenyl-1,4-benzoquinol + H2O + NADP+ in the cytosol. 2-octaprenyl-6-methoxyphenol hydroxylase, encoded by CP000802_1_3061.
- all-trans-octaprenyl diphosphate + 4-Hydroxybenzoate => 4-hydroxy-3-octaprenylbenzoate + diphosphate in the cytosol. 4-hydroxybenzoate polyprenyl transferase, encoded by CP000802_1_4280.
- a reduced unknown two electron carrier + 6-methoxy-3-methyl-2-all-trans-octaprenyl-1,4-benzoquinol + dioxygen => 3-demethylubiquinol-8 + H2O + an oxidized unknown electron carrier in the cytosol. 2-octaprenyl-3-methyl-6-methoxy-1,4-benzoquinol hydroxylase, encoded by CP000802_1_0708.
- S-adenosyl-L-methionine + 3-demethylubiquinol-8 => H+ + ubiquinol-8 + S-adenosyl-L-homocysteine in the cytosol. 3-demethylubiquinone-9 3-O-methyltransferase, encoded by CP000802_1_2158 and CP000802_1_2362.

Genes: CP000802_1_3061, CP000802_1_4280, CP000802_1_2158, CP000802_1_2362, CP000802_1_0708

Subsystem: ubiquinol-8 biosynthesis (eukaryotic)